One subsystem of AGORA2 Bacillus subtilis QB928, a genome-scale metabolic model of Bacillus subtilis QB928, version 2.01: 30 reactions and 30 genes.

reaction | equation | compartment | EC | gene rule | PMID
5-deoxyadenosine nuclosidase | 5-Deoxyadenosine + H2O => 5-deoxyribose + Adenine | cytosol | - | - | -
acetylornithine transaminase | N(2)-acetyl-L-ornithine + 2-Oxoglutarate <=> 2-acetamido-5-oxopentanoate + L-glutamate | cytosol | 2.6.1.11 | B657_RS06170 | -
glutamate 5-kinase | ATP + L-glutamate => ADP + L-Glutamate 5-phosphate | cytosol | 2.7.2.11 | B657_RS10065 or B657_RS07215 | -
Glutamate-5-semialdehyde dehydrogenase, reversible | L-Glutamate 5-phosphate + H+ + NADPH <=> L-Glutamate 5-semialdehyde + NADP+ + phosphate | cytosol | 1.2.1.41 | B657_RS07220 | -
ornithine transacetylase | N(2)-acetyl-L-ornithine + L-glutamate <=> N-acetyl-L-glutamate(2-) + Ornithine | cytosol | 2.3.1.35 | B657_RS06160 | -
acetylglutamate kinase | N-acetyl-L-glutamate(2-) + ATP => N-acetyl-L-gamma-glutamyl phosphate(3-) + ADP | cytosol | 2.7.2.8 | B657_RS06165 | -
ornithine transaminase | 2-Oxoglutarate + Ornithine => L-Glutamate 5-semialdehyde + L-glutamate | cytosol | 2.6.1.13 | B657_RS21320 | -
Adenosylmethionine Decarboxylase | S-Adenosyl-L-methionine + H+ => S-Adenosylmethioninamine + CO2 | cytosol | 4.1.1.50 | B657_RS15315 | -
allophanate hydrolase | Allophanate + H2O + 3 H+ => 2 CO2 + 2 Ammonium | cytosol | 3.5.1.54 | (B657_RS02380 or B657_RS02385) and (B657_RS02380 or B657_RS02385) | -
amidase | 4-Guanidinobutanamide + H2O => 4-Guanidinobutanoate + Ammonium | cytosol | 3.5.1.4 | B657_RS07465 | -
amidase | H2O + 2-Phenylacetamide => Ammonium + phenylacetate | cytosol | 3.5.1.4 | B657_RS07465 | -
amidase | Acetamide + H2O => Acetate + Ammonium | cytosol | 3.5.1.4 | B657_RS07465 | -
amidase | Acrylamide + H2O => acrylate + Ammonium | cytosol | 3.5.1.4 | B657_RS07465 | -
arginine decarboxylase | L-arginine + H+ => agmatinium(2+) + CO2 | cytosol | 4.1.1.19 | B657_RS08045 | -
agmatinase | agmatinium(2+) + H2O => Putrescine + Urea | cytosol | 3.5.3.11 | B657_RS19835 | -
urease | H2O + 2 H+ + Urea => CO2 + 2 Ammonium | cytosol | 3.5.1.5 | B657_RS19390 and B657_RS19395 and B657_RS19400 | -
L-Erythro-4-Hydroxyglutamate:2-Oxoglutarate Aminotransferase | 2-Oxoglutarate + erythro-4-hydroxy-L-glutamate(1-) => 4-hydroxy-2-oxoglutarate(2-) + L-glutamate | cytosol | 2.6.1.1 | B657_RS02880 or B657_RS12165 | -
2-dehydro-3-deoxy-phosphogluconate aldolase | 4-hydroxy-2-oxoglutarate(2-) <=> glyoxylate + Pyruvate | cytosol | 4.1.2.14 | B657_RS12030 and B657_RS12030 | -
methylthioadenosine nucleosidase | 5-Methylthioadenosine + H2O => 5-Methylthio-D-ribose + Adenine | cytosol | 3.2.2.16 | B657_RS14395 and B657_RS14395 | -
5-methylthioribose kinase | 5-Methylthio-D-ribose + ATP => 5-Methylthio-5-deoxy-D-ribose 1-phosphate + ADP + H+ | cytosol | 2.7.1.100 | B657_RS07460 | -
5-Methylthioribose-1-Phosphate Isomerase | 5-Methylthio-5-deoxy-D-ribose 1-phosphate <=> 5-Methylthio-5-deoxy-D-ribulose 1-phosphate | cytosol | 5.3.1.23 | B657_RS07455 | -
5-Methylthio-5-Deoxy-D-Ribulose 1-Phosphate Dehydratase | 5-Methylthio-5-deoxy-D-ribulose 1-phosphate => 2,3-diketo-5-methylthio-1-phosphopentane + H2O | cytosol | 4.2.1.109 | B657_RS07485 | -
Nitric Oxide Synthase (Intermediate Forming) | L-arginine + H+ + NADPH + O2 => H2O + NADP+ + N-(omega)-Hydroxyarginine | cytosol | 1.14.13.39 | B657_RS04240 | -
N-(omega)-Hydroxyarginine,NADPH:oxygen oxidoreductase (nitric-oxide-forming) | NADPH + 2 N-(omega)-Hydroxyarginine + 2 O2 => 2 L-citrulline + 2 H2O + H+ + NADP+ + 2 Nitric oxide | cytosol | 1.14.13.165 | B657_RS04240 | -
L-ProlineNADP+ 5-oxidoreductase | NADP+ + L-proline <=> 1-Pyrroline-5-carboxylate + 2 H+ + NADPH | cytosol | 1.5.1.2 | B657_RS07110 or (B657_RS12910 or B657_RS10070) or B657_RS13850 | -
L-ProlineNAD+ 5-Oxidoreductase | NAD+ + L-proline => 1-Pyrroline-5-carboxylate + 2 H+ + NADH | cytosol | 1.5.1.2, 1.5.99.8 | B657_RS07110 or (B657_RS10070 or B657_RS12910) | -
Proline Dehydrogenase | FAD + L-proline => 1-Pyrroline-5-carboxylate + FADH2 + H+ | cytosol | 1.5.-.-, 1.5.99.8 | B657_RS01900 or B657_RS17420 | -
L-hydroxyproline oxidase (NAD), reversible | L-1-Pyrroline-3-hydroxy-5-carboxylate + 2 H+ + NADH <=> trans-4-hydroxy-L-proline + NAD+ | cytosol | 1.5.1.2, 1.5.1.12 | B657_RS07110 | -
L-hydroxyproline oxidase (NADP), reversible | L-1-Pyrroline-3-hydroxy-5-carboxylate + 2 H+ + NADPH <=> trans-4-hydroxy-L-proline + NADP+ | cytosol | 1.5.1.2, 1.5.1.12 | B657_RS07110 | -
Proline dehydrogenase (trans-4-Hydroxy-L-proline), irreversible | trans-4-hydroxy-L-proline + FAD => L-1-Pyrroline-3-hydroxy-5-carboxylate + FADH2 + H+ | cytosol | - | B657_RS01900 or B657_RS17420 | -

Subsystem: Arginine and proline metabolism